One subsystem of Phenylobacterium-zucineum (paromita98/RECONSTRUCTION-OF-GENOME-SCALE-METABOLIC-MODEL), a genome-scale metabolic model of Phenylobacterium zucineum: 10 reactions and 9 genes.

- ATP + L-Aspartate ⇌ ADP + 4-Phospho-L-aspartate in the cytosol. ATP:L-aspartate 4-phosphotransferase (EC 2.7.2.4), encoded by NC_011144_1_929450_928230.
- Phosphate + NADP + L-Aspartate4-semialdehyde ⇌ H+ + NADPH + 4-Phospho-L-aspartate in the cytosol. L-Aspartate-4-semialdehyde:NADP+ oxidoreductase (phosphorylating) (EC 1.2.1.11), encoded by NC_011144_1_93136_92144.
- Pyruvate + L-Aspartate4-semialdehyde → H+ + H2O + (2S,4S)-4-Hydroxy-2,3,4,5-tetrahydrodipicolinate in the cytosol. L-Aspartate-4-semialdehyde hydro-lyase (adding pyruvate and cyclizing) (EC 4.3.3.7, 4.2.1.52), encoded by NC_011144_1_2116812_2115943.
- H+ + NADH + (2S,4S)-4-Hydroxy-2,3,4,5-tetrahydrodipicolinate → H2O + NAD + tetrahydrodipicolinate in the cytosol. 2,3,4,5-Tetrahydrodipicolinate:NAD+ oxidoreductase (EC 1.17.1.8, 1.3.1.26), no gene assigned.
- H2O + Succinyl-CoA + tetrahydrodipicolinate → CoA + N-Succinyl-L-2-amino-6-oxopimelate in the cytosol. Succinyl-CoA:2,3,4,5-tetrahydropyridine-2,6-dicarboxylate N-succinyltransferase (EC 2.3.1.117), encoded by NC_011144_1_388171_387359.
- 2-Oxoglutarate + N-Succinyl-L-2,6-diaminopimelate ⇌ L-Glutamate + N-Succinyl-L-2-amino-6-oxopimelate in the cytosol. N-Succinyl-L-2,6-diaminoheptanedioate:2-oxoglutarate amino-transferase (EC 2.6.1.17), encoded by NC_011144_1_3362538_3361387 or NC_011144_1_3536995_3538185.
- H+ + NADPH + (2S,4S)-4-Hydroxy-2,3,4,5-tetrahydrodipicolinate → H2O + NADP + tetrahydrodipicolinate in the cytosol. 2,3,4,5-Tetrahydrodipicolinate:NADP+ oxidoreductase (EC 1.17.1.8, 1.3.1.26), no gene assigned.
- H2O + N-Succinyl-L-2,6-diaminopimelate → Succinate + LL-2,6-Diaminopimelate in the cytosol. N-Succinyl-LL-2,6-diaminoheptanedioate amidohydrolase (EC 3.5.1.18), encoded by NC_011144_1_384867_383740.
- LL-2,6-Diaminopimelate ⇌ meso-2,6-Diaminopimelate in the cytosol. LL-2,6-Diaminoheptanedioate 2-epimerase (EC 5.1.1.7), encoded by NC_011144_1_120623_121426.
- H+ + meso-2,6-Diaminopimelate → CO2 + L-Lysine in the cytosol. meso-2,6-diaminoheptanedioate carboxy-lyase (L-lysine-forming) (EC 4.1.1.20), encoded by NC_011144_1_683848_682589.

Subsystem: L-lysine biosynthesis I